Pyruvate metabolism in Lachnoclostridium nov ERR1022387
Subsystem of AGORA2 Lachnoclostridium nov ERR1022387, a genome-scale metabolic model of Lachnoclostridium nov ERR1022387, version 2.01. It holds 19 reactions and 24 genes.
Reactions are grouped by the subsystem they have in other AGORA2 strains.

1. acetaldehyde dehydrogenase (acetylating), EC 1.2.1.10
   Acetaldehyde + CoA + NAD+ ⇌ Acetyl-CoA + H+ + NADH  (cytoplasm)
   Genes: ERR1022387.contigs.RAST.CDS.1425

2. Acetyl-CoA:carbon-dioxide ligase (ADP-forming), EC 6.4.1.2
   Acetyl-CoA + Carboxybiotin-carboxyl-carrier protein → Holocarboxylase (biotin covalent bound to Lys residue of apoC) + Malonyl-CoA  (cytoplasm)
   Genes: (ERR1022387.contigs.RAST.CDS.2632 or ERR1022387.contigs.RAST.CDS.2063) and ERR1022387.contigs.RAST.CDS.2632

3. Pyruvate-flavodoxin oxidoreductase (EC 1.2.7.-), EC 1.2.7.1
   Acetyl-CoA + CO2 + Reduced ferredoxin ⇌ CoA + Oxidized ferredoxin + H+ + Pyruvate  (cytoplasm)
   Genes: ERR1022387.contigs.RAST.CDS.2838

4. D-Lactate Dehydrogenase, EC 1.1.1.28
   D-lactate + NAD+ ⇌ H+ + NADH + Pyruvate  (cytoplasm)
   Genes: ERR1022387.contigs.RAST.CDS.1785

5. pyruvate formate lyase, EC 2.3.1.54
   CoA + Pyruvate → Acetyl-CoA + Formate  (cytoplasm)
   Genes: ERR1022387.contigs.RAST.CDS.2774 or ERR1022387.contigs.RAST.CDS.772 or ERR1022387.contigs.RAST.CDS.771 or ERR1022387.contigs.RAST.CDS.2773

6. phosphotransacetylase, EC 2.3.1.8
   Acetyl-CoA + phosphate ⇌ Acetyl phosphate + CoA  (cytoplasm)
   Genes: ERR1022387.contigs.RAST.CDS.1616 or ERR1022387.contigs.RAST.CDS.1261 or ERR1022387.contigs.RAST.CDS.100

7. acetate kinase, EC 2.7.2.1
   Acetate + ATP ⇌ Acetyl phosphate + ADP  (cytoplasm)
   Genes: ERR1022387.contigs.RAST.CDS.1617

8. acylphosphatase (2), EC 3.6.1.7
   Acetyl phosphate + H2O → Acetate + H+ + phosphate  (cytoplasm)
   Genes: ERR1022387.contigs.RAST.CDS.841

9. alcohol dehydrogenase (glycerol), EC 1.1.1.1
   D-Glyceraldehyde + H+ + NADH ⇌ Glycerol + NAD+  (cytoplasm)
   Genes: ERR1022387.contigs.RAST.CDS.856 or ERR1022387.contigs.RAST.CDS.113 or ERR1022387.contigs.RAST.CDS.1425

10. alcohol dehydrogenase (butanol), EC 1.1.1.-
   butanol + NAD+ ⇌ Butanal + H+ + NADH  (cytoplasm)
   Genes: ERR1022387.contigs.RAST.CDS.394 and unknown gene

11. L-Lactate dehydrogenase, irreversible
   2 Ferricytochrome c + L-lactate → 2 Ferrocytochrome C + 2 H+ + Pyruvate  (cytoplasm)
   Genes: ERR1022387.contigs.RAST.CDS.1679

12. L-Lactate dehydrogenase (ubiquinone), EC 1.1.2.3
   L-lactate + Ubiquinone-8 → Pyruvate + Ubiquinol-8  (cytoplasm)
   Genes: ERR1022387.contigs.RAST.CDS.1679

13. L-Lactate dehydrogenase (menaquinone), EC 1.1.2.3
   L-lactate + Menaquinone 8 → Menaquinol 8 + Pyruvate  (cytoplasm)
   Genes: ERR1022387.contigs.RAST.CDS.1679

14. Malic Enzyme (NADP), EC 1.1.1.40
   L-malate + NADP+ → CO2 + NADPH + Pyruvate  (cytoplasm)
   Genes: ERR1022387.contigs.RAST.CDS.2584

15. Methylglyoxal Synthase, EC 4.2.3.3
   Dihydroxyacetone phosphate → methylglyoxal + phosphate  (cytoplasm)
   Genes: ERR1022387.contigs.RAST.CDS.412 or ERR1022387.contigs.RAST.CDS.2770

16. Lactoylglutathione Lyase, EC 4.4.1.5
   Reduced glutathione + methylglyoxal → (R)-S-lactoylglutathionate(1-)  (cytoplasm)
   Genes: ERR1022387.contigs.RAST.CDS.2444

17. Hydroxyacylglutathione Hydrolase, EC 3.1.2.6
   H2O + (R)-S-lactoylglutathionate(1-) → Reduced glutathione + H+ + D-lactate  (cytoplasm)
   Genes: ERR1022387.contigs.RAST.CDS.2275 or ERR1022387.contigs.RAST.CDS.1841

18. D-Lactate dehydrogenase irreversible, EC 1.1.2.4, 1.1.2.5
   2 Ferricytochrome c + D-lactate → 2 Ferrocytochrome C + 2 H+ + Pyruvate  (cytoplasm)
   Genes: ERR1022387.contigs.RAST.CDS.1785

19. D-lactate dehydrogenase, EC 1.1.2.4
   D-lactate + Ubiquinone-8 → Pyruvate + Ubiquinol-8  (cytoplasm)
   Genes: ERR1022387.contigs.RAST.CDS.1785